Organism: Homo sapiens
Category: Metabolic

Description:
A triglyceride (TG, triacylglycerol, TAG, or triacylglyceride) is an ester derived from glycerol and three fatty acids. Triglycerides are the main constituents of body fat in humans and other animals, as well as vegetable fat. They are also present in the blood to enable the bidirectional transference of adipose fat and blood glucose from the liver, and are a major component of human skin oils. (Wikipedia) De novo biosynthesis of triglycerides is also known as the phosphatidic acid pathway, and it is mainly associated with the liver and adipose tissue. All membrane-localized enzymes are coloured dark green in the image. First, dihydroxyacetone phosphate (or glycerone phosphate) from glycolysis is used by the cytosolic enzyme glycerol-3-phosphate dehydrogenase [NAD(+)] to synthesize sn-glycerol 3-phosphate. Second, the mitochondrial outer membrane enzyme glycerol-3-phosphate acyltransferase esterifies an acyl-group to the sn-1 position of sn-glycerol 3-phosphate to form 1-acyl-sn-glycerol 3-phosphate (lysophosphatidic acid or LPA). The next three steps are localized to the endoplasmic reticulum membrane. The enzyme 1-acyl-sn-glycerol-3-phosphate acyltransferase converts LPA into phosphatidic acid (1,2-diacyl-sn-glycerol 3-phosphate) by esterifying an acyl-group to the sn-2 position of the glycerol backbone. Next, magnesium-dependent phosphatidate phosphatase catalyzes the conversion of phosphatidic acid into diacylglycerol. Last, the enzyme diacylglycerol O-acyltransferase synthesizes triacylglycerol from diacylglycerol and a fatty acyl-CoA.

Reactions and transport:
1. NADH + Dihydroxyacetone phosphate + Hydrogen Ion => NAD + Glycerol 3-phosphate; enzyme: Glycerol-3-phosphate dehydrogenase [NAD(+)], cytoplasmic (GPD1)
2. Eicosanoyl-CoA + Glycerol 3-phosphate => Coenzyme A + LPA(20:0/0:0); enzyme: Glycerol-3-phosphate acyltransferase 1, mitochondrial (GPAM)
3. Isotetracosanoyl-CoA + LPA(20:0/0:0) => Coenzyme A + PA(20:0/i-24:0); enzyme: 1-acyl-sn-glycerol-3-phosphate acyltransferase alpha (AGPAT1)
4. Water + PA(20:0/i-24:0) => DG(20:0/i-24:0/0:0) + Phosphate; enzyme: Phosphatidate phosphatase LPIN1 (LPIN1)
5. DG(20:0/i-24:0/0:0) + Isohexadecanoyl-CoA => TG(20:0/i-24:0/i-16:0) + Coenzyme A; enzyme: Diacylglycerol O-acyltransferase 1 (DGAT1)

Linked pathways:
Glycolysis via Dihydroxyacetone phosphate

Proteins:
Glycerol-3-phosphate acyltransferase 1, mitochondrial (GPAM, Q9HCL2); Glycerol-3-phosphate dehydrogenase [NAD(+)], cytoplasmic (GPD1, P21695); 1-acyl-sn-glycerol-3-phosphate acyltransferase alpha (AGPAT1, Q99943); Diacylglycerol O-acyltransferase 1 (DGAT1, O75907); Phosphatidate phosphatase LPIN1 (LPIN1, Q14693)

Metabolites:
Coenzyme A; DG(20:0/i-24:0/0:0); Dihydroxyacetone phosphate; Eicosanoyl-CoA; Glycerol 3-phosphate; Hydrogen Ion; Isohexadecanoyl-CoA; Isotetracosanoyl-CoA; LPA(20:0/0:0); NAD; NADH; PA(20:0/i-24:0); Phosphate; TG(20:0/i-24:0/i-16:0); Water

References:
PMID 18238778, PMID 21873652, PMID 16214399, PMID 8944226, PMID 24549054, PMID 7772607, PMID 14702039, PMID 17974005

Pathway: De Novo Triacylglycerol Biosynthesis TG(20:0/i-24:0/i-16:0) (SMP0034410, PW035312)